A KEGG organism pathway
Organism: Microbacterium sp. Nx66 (Prokaryotes > Bacteria > Actinomycetota > Microbacterium)
Projected from a reference pathway through KEGG orthologs, so not all of it need apply to this organism.
Only part of this genome's gene assignments is listed here.

Reactions
L-Tryptophan => L-Formylkynurenine. L-Tryptophan + Oxygen <=> L-Formylkynurenine (R00678, EC 1.13.11.11). Catalysed by tryptophan 2,3-dioxygenase: kynA (MICNX66_2878).
3-Hydroxyanthranilate => Cinnavalininate. 2 3-Hydroxyanthranilate + 4 Oxygen <=> Cinnavalininate + 2 Superoxide + 2 Hydrogen peroxide + 2 H+ (R02670, EC 1.11.1.6). Catalysed by catalase: katA (MICNX66_3377).
Indole-3-acetaldehyde => Indole-3-acetate. Indole-3-acetaldehyde + NAD+ + H2O <=> Indole-3-acetate + NADH + H+ (R02678, EC 1.2.1.3). Catalysed by aldehyde dehydrogenase (NAD+): dhaS (MICNX66_2038).
Crotonoyl-CoA => (S)-3-Hydroxybutanoyl-CoA. (S)-3-Hydroxybutanoyl-CoA <=> Crotonoyl-CoA + H2O (R03026, EC 4.2.1.17). Catalysed by enoyl-CoA hydratase: ldeF (MICNX66_3076).
Acetoacetyl-CoA => Acetyl-CoA. 2 Acetyl-CoA <=> CoA + Acetoacetyl-CoA (R00238, EC 2.3.1.9). Catalysed by acetyl-CoA C-acetyltransferase: fadA (MICNX66_1492).
5-Hydroxyindoleacetaldehyde => 5-Hydroxyindoleacetate. 5-Hydroxyindoleacetaldehyde + NAD+ + H2O <=> 5-Hydroxyindoleacetate + H+ + NADH (R04903, EC 1.2.1.3). Catalysed by aldehyde dehydrogenase (NAD+): dhaS.

The pathway described above: Tryptophan metabolism - Microbacterium sp. Nx66
KEGG pathway minx00380
Class: Metabolism > Amino acid metabolism
